Transport reactions in Homo sapiens (part 17 of 18)
Subsystem of BtaSBML2964 (kaist-sbml/BtaSBML2964), a genome-scale metabolic model of Homo sapiens. It holds 4054 reactions and 568 genes.

3669. MAR06358
   2 Na+ [extracellular] + uridine [extracellular] → 2 Na+ [cytosol] + uridine [cytosol]
   Genes: SLC28A3
   Evidence: PMID 12856181

3670. MAR05041
   deoxyguanosine [extracellular] + Na+ [extracellular] → deoxyguanosine [cytosol] + Na+ [cytosol]
   Genes: SLC28A2
   Evidence: PMID 12856181, 10772724

3671. MAR06366
   deoxyguanosine [cytosol] ⇌ deoxyguanosine [extracellular]
   Genes: SLC29A2 or SLC29A1
   Evidence: PMID 12838422, 12006583, 14747464, 16595656, 17187757, 17279066, 7479738

3672. MAR06359
   deoxyguanosine [extracellular] + 2 Na+ [extracellular] → deoxyguanosine [cytosol] + 2 Na+ [cytosol]
   Genes: SLC28A3
   Evidence: PMID 12856181

3673. MAR04997
   deoxyguanosine [cytosol] → deoxyguanosine [mitochondria]
   Genes: SLC29A2 or SLC29A1
   Evidence: PMID 12006583, 16595656, 17187757, 3566277

3674. MAR05987
   Fe2+ [extracellular] + H+ [extracellular] → Fe2+ [cytosol] + H+ [cytosol]
   Genes: SLC11A2 or SLC11A1 or SLC40A1
   Evidence: PMID 14530970

3675. MAR09197
   Fe2+ [cytosol] → Fe2+ [extracellular]
   Genes: SLC40A1

3676. MAR05420
   Fe2+ [cytosol] → Fe2+ [mitochondria]
   Genes: SLC25A28

3677. Transport of Iron (Fe2+), Mitochondrial
   Fe2+ [cytosol] + H+ [inner mitochondria] → Fe2+ [mitochondria] + H+ [mitochondria]
   Evidence: PMID 10383398, 12755454

3678. MAR05989
   H+ [extracellular] + zinc [extracellular] → H+ [cytosol] + zinc [cytosol]
   Genes: (SLC39A6 and SLC39A10) or SLC39A5 or SLC39A14 or SLC39A1 or SLC39A8 or SLC7A6 or SLC39A3 or SLC11A2 or SLC39A4
   Evidence: PMID 14530970

3679. MAR06370
   zinc [cytosol] → zinc [extracellular]
   Genes: SLC30A1
   Evidence: PMID 12748859

3680. MAR09199
   zinc [cytosol] → zinc [Golgi apparatus]
   Genes: SLC30A6 or SLC30A7

3681. MAR09200
   zinc [cytosol] ⇌ zinc [endoplasmic reticulum]
   Genes: SLC39A7

3682. MAR06059
   H+ [extracellular] + thiamin [extracellular] → H+ [cytosol] + thiamin [cytosol]
   Genes: SLC19A2 or SLC19A3
   Evidence: PMID 14770311

3683. Thiamine Transport in via Proton Symport, Mitochondrial, EC 2.3.1.21
   thiamin [cytosol] + H+ [inner mitochondria] → H+ [mitochondria] + thiamin [mitochondria]
   Evidence: PMID 12014993

3684. Transport of Thiamine
   ATP [cytosol] + H2O [cytosol] + thiamin [cytosol] → ADP [cytosol] + H+ [cytosol] + Pi [cytosol] + thiamin [extracellular]
   Evidence: PMID 10964259, 8254515
   Note: https://doi.org/10.1258/000456306775141713 chapter 11, page 275

3685. Thiamine Transprot (Passive - Red Blood Cell)
   thiamin [extracellular] ⇌ thiamin [cytosol]
   Evidence: PMID 21749716

3686. Thiamine Transport in via Proton Antiport
   H+ [cytosol] + thiamin [extracellular] ⇌ H+ [extracellular] + thiamin [cytosol]
   Genes: SLC19A2 or SLC19A3

3687. MAR06241
   noradrenaline [cytosol] ⇌ noradrenaline [extracellular]
   Genes: SLC22A2 or SLC22A1 or SLC22A3 or SLC29A4
   Evidence: PMID 12883891

3688. MAR06242
   2 Na+ [extracellular] + noradrenaline [extracellular] → 2 Na+ [cytosol] + noradrenaline [cytosol]
   Genes: SLC6A2 or SLC6A3

3689. MAR07637
   2 ATP [cytosol] + 2 H2O [cytosol] + 3 noradrenaline [cytosol] → 2 ADP [cytosol] + 2 H+ [cytosol] + 3 noradrenaline [extracellular] + 2 Pi [cytosol]
   Genes: SLC18A1 or SLC18A2

3690. MAR09615
   Na+ [extracellular] + noradrenaline [extracellular] → Na+ [cytosol] + noradrenaline [cytosol]
   Genes: SLC6A2 or SLC6A3

3691. Secretion of Noradrenaline  via Secretory Vesicle (ATP Driven), EC 2.7.7.18
   ATP [cytosol] + H2O [cytosol] + noradrenaline [cytosol] → ADP [cytosol] + H+ [cytosol] + noradrenaline [extracellular] + Pi [cytosol]
   Genes: SLC18A1 or SLC18A2
   Evidence: PMID 12827358, 15383652

3692. MAR06243
   serotonin [cytosol] ⇌ serotonin [extracellular]
   Genes: SLC22A2 or SLC22A1 or SLC22A3 or SLC29A4
   Evidence: PMID 12883891

3693. MAR06244
   2 K+ [cytosol] + 2 Na+ [extracellular] + serotonin [extracellular] → 2 K+ [extracellular] + 2 Na+ [cytosol] + serotonin [cytosol]
   Genes: SLC6A4

3694. Serotonin Transport by Ent4
   H+ [extracellular] + serotonin [extracellular] ⇌ H+ [cytosol] + serotonin [cytosol]
   Genes: SLC29A4

3695. MAR09612
   Na+ [extracellular] + serotonin [extracellular] → Na+ [cytosol] + serotonin [cytosol]

3696. MAR06251
   LTD4 [cytosol] ⇌ LTD4 [extracellular]
   Evidence: PMID 12883891, 12856180, 11023036, 1554704, 18021224, 4553030, 793184, 8725559, 8781017, 12739169

3697. MAR06254
   leukotriene A4 [cytosol] ⇌ leukotriene A4 [extracellular]
   Genes: SLC22A10
   Evidence: PMID 12883891, 12856180, 11023036, 1554704, 18021224, 4553030, 793184, 8725559, 8781017, 12739169

3698. MAR06255
   leukotriene B4 [cytosol] ⇌ leukotriene B4 [extracellular]
   Genes: SLC22A10
   Evidence: PMID 12883891, 12856180, 11023036, 1554704, 18021224, 4553030, 793184, 8725559, 8781017, 12739169

3699. MAR06256
   leukotriene F4 [cytosol] ⇌ leukotriene F4 [extracellular]
   Genes: SLC22A10
   Evidence: PMID 12883891, 12856180, 11023036, 1554704, 18021224, 4553030, 793184, 8725559, 8781017, 12739169

3700. MAR06257
   reverse triiodthyronine [cytosol] ⇌ reverse triiodthyronine [extracellular]
   Genes: SLCO4A1 or SLCO1C1
   Evidence: PMID 12883891, 12856180, 11023036, 1554704, 18021224, 4553030, 793184, 8725559, 8781017, 12739169

3701. MAR06259
   prostaglandin A1 [cytosol] ⇌ prostaglandin A1 [extracellular]
   Genes: SLC22A10
   Evidence: PMID 12883891, 12856180, 11023036, 1554704, 18021224, 4553030, 793184, 8725559, 8781017, 12739169

3702. MAR06261
   prostaglandin B1 [cytosol] ⇌ prostaglandin B1 [extracellular]
   Genes: SLC22A10
   Evidence: PMID 12883891, 12856180, 11023036, 1554704, 18021224, 4553030, 793184, 8725559, 8781017, 12739169

3703. MAR06262
   prostaglandin B2 [cytosol] ⇌ prostaglandin B2 [extracellular]
   Genes: SLC22A10
   Evidence: PMID 12883891, 12856180, 11023036, 1554704, 18021224, 4553030, 793184, 8725559, 8781017, 12739169

3704. MAR06263
   prostaglandin C1 [cytosol] ⇌ prostaglandin C1 [extracellular]
   Genes: SLC22A10
   Evidence: PMID 12883891, 12856180, 11023036, 1554704, 18021224, 4553030, 793184, 8725559, 8781017, 12739169

3705. MAR06264
   prostaglandin C2 [cytosol] ⇌ prostaglandin C2 [extracellular]
   Genes: SLC22A10
   Evidence: PMID 12883891, 12856180, 11023036, 1554704, 18021224, 4553030, 793184, 8725559, 8781017, 12739169

3706. MAR06265
   prostaglandin D1 [cytosol] ⇌ prostaglandin D1 [extracellular]
   Genes: SLC22A10
   Evidence: PMID 12883891, 12856180, 11023036, 1554704, 18021224, 4553030, 793184, 8725559, 8781017, 12739169

3707. MAR06267
   prostaglandin D3 [cytosol] ⇌ prostaglandin D3 [extracellular]
   Genes: SLC22A10
   Evidence: PMID 12883891, 12856180, 11023036, 1554704, 18021224, 4553030, 793184, 8725559, 8781017, 12739169

3708. MAR06354
   deoxyinosine [extracellular] + Na+ [extracellular] → deoxyinosine [cytosol] + Na+ [cytosol]
   Genes: SLC28A3 or SLC28A2
   Evidence: PMID 12856181, 10772724

3709. MAR06369
   deoxyinosine [cytosol] → deoxyinosine [extracellular]
   Genes: SLC29A2 or SLC29A1
   Evidence: PMID 12838422, 12006583, 14747464, 16595656, 17187757, 17279066, 7479738

3710. MAR06365
   deoxyinosine [extracellular] + 2 Na+ [extracellular] → deoxyinosine [cytosol] + 2 Na+ [cytosol]
   Genes: SLC28A3
   Evidence: PMID 12856181

3711. MAR06363
   deoxyadenosine [extracellular] + 2 Na+ [extracellular] → deoxyadenosine [cytosol] + 2 Na+ [cytosol]
   Genes: SLC28A3
   Evidence: PMID 12856181

3712. MAR06367
   deoxyadenosine [cytosol] ⇌ deoxyadenosine [extracellular]
   Genes: SLC29A2 or SLC29A1
   Evidence: PMID 12838422, 12006583, 14747464, 16595656, 17187757, 17279066, 7479738

3713. MAR06364
   deoxycytidine [extracellular] + 2 Na+ [extracellular] → deoxycytidine [cytosol] + 2 Na+ [cytosol]
   Genes: SLC28A3
   Evidence: PMID 12856181

3714. MAR06368
   deoxycytidine [cytosol] ⇌ deoxycytidine [extracellular]
   Genes: SLC29A2 or SLC29A1
   Evidence: PMID 12838422, 12006583, 14747464, 16595656, 17187757, 17279066, 7479738

3715. MAR08475
   deoxycytidine [cytosol] ⇌ deoxycytidine [mitochondria]
   Genes: SLC29A2 or SLC29A1
   Evidence: PMID 12838422, 12006583, 14747464, 16595656, 17187757, 17279066, 7479738

3716. MAR08476
   deoxycytidine [cytosol] ⇌ deoxycytidine [nucleus]
   Genes: SLC29A2 or SLC29A1
   Evidence: PMID 12838422, 12006583, 14747464, 16595656, 17187757, 17279066, 7479738

3717. MAR06392
   ATP [cytosol] + H2O [cytosol] + sulfotaurolithocholate [cytosol] → ADP [cytosol] + H+ [cytosol] + Pi [cytosol] + sulfotaurolithocholate [extracellular]
   Genes: ABCC1
   Evidence: PMID 17404808

3718. MAR09621
   Na+ [extracellular] + sulfotaurolithocholate [extracellular] → Na+ [cytosol] + sulfotaurolithocholate [cytosol]
   Genes: SLC10A6

3719. MAR06991
   nitrite [cytosol] ⇌ nitrite [extracellular]

3720. Nitrite Dioxide Transport, Assumed Diffusion
   H+ [extracellular] + nitrite [extracellular] ⇌ H+ [cytosol] + nitrite [cytosol]

3721. MAR07633
   2 ATP [cytosol] + 2 H2O [cytosol] + 3 histamine [cytosol] → 2 ADP [cytosol] + 2 H+ [cytosol] + 3 histamine [extracellular] + 2 Pi [cytosol]
   Genes: SLC18A1 or SLC18A2

3722. MAR07639
   D-aspartate [extracellular] + H+ [extracellular] + K+ [cytosol] + 3 Na+ [extracellular] → D-aspartate [cytosol] + H+ [cytosol] + K+ [extracellular] + 3 Na+ [cytosol]
   Genes: SLC1A2 or SLC1A6 or SLC1A3 or SLC1A7 or SLC1A1

3723. MAR07640
   D-aspartate [cytosol] ⇌ D-aspartate [peroxisome]

3724. D-Aspartate Transport, Extracellular
   D-aspartate [cytosol] ⇌ D-aspartate [extracellular]
   Note: D-aspartate may exit by diffusion or require specific transporters.

3725. MAR07666
   biotin [extracellular] + H+ [extracellular] → biotin [cytosol] + H+ [cytosol]
   Genes: SLC16A1

3726. MAR07665
   biotin [cytosol] ⇌ biotin [nucleus]

3727. Biotin Reversible Transport via Proton Symport, Mitochondria, EC 3.5.1.12
   biotin [cytosol] + H+ [cytosol] ⇌ H+ [mitochondria] + biotin [mitochondria]
   Genes: SLC16A1
   Evidence: PMID 12949353, 15121743, 16011464

3728. Release of Biotin Across the Basolatral Membrane
   biotin [cytosol] → biotin [extracellular]
   Evidence: PMID 1953660, 21749321
   Note: https://doi.org/10.1258/000456306775141713 chapter 16, page 339-340

3729. MAR07667
   ATP [cytosol] + biotin [extracellular] + H2O [cytosol] + 2 Na+ [extracellular] → ADP [cytosol] + biotin [cytosol] + H+ [cytosol] + 2 Na+ [cytosol] + Pi [cytosol]
   Genes: SLC5A6

3730. MAR09609
   biotin [extracellular] + 2 Na+ [extracellular] → biotin [cytosol] + 2 Na+ [cytosol]
   Genes: SLC5A6

3731. Biotin Transport via Sodium Symport
   ATP [cytosol] + biotin [extracellular] + H2O [cytosol] + Na+ [extracellular] → ADP [cytosol] + biotin [cytosol] + H+ [cytosol] + Na+ [cytosol] + Pi [cytosol]
   Genes: SLC5A6
   Evidence: PMID 10329687, 10334869, 12646417, 15561972, 9516450

3732. Biotin Uptake (Antiport)
   biotin [extracellular] + H+ [cytosol] → biotin [cytosol] + H+ [extracellular]
   Genes: SLC19A3
   Evidence: PMID 14770311, 15623830

3733. MAR08015
   vitamin D3 [cytosol] → vitamin D3 [extracellular]

3734. MAR08364
   acetone [extracellular] + H+ [extracellular] → acetone [cytosol] + H+ [cytosol]
   Genes: SLC16A1 or SLC16A3 or SLC16A7

3735. MAR08365
   acetone [cytosol] + H+ [inner mitochondria] → acetone [mitochondria] + H+ [mitochondria]
   Genes: SLC16A1

3736. Free Diffusion
   acetone [mitochondria] → acetone [extracellular]
   Evidence: PMID 4358819

3737. MAR08922
   2 ATP [cytosol] + 2 H2O [cytosol] + 3 L-metanephrine [cytosol] → 2 ADP [cytosol] + 2 H+ [cytosol] + 3 L-metanephrine [extracellular] + 2 Pi [cytosol]

3738. Transport of Metanephrine
   L-metanephrine [extracellular] ⇌ L-metanephrine [cytosol]
   Evidence: PMID 24870542

3739. Metanephrine Secretion via Secretory Vesicle (ATP Driven), EC 1.1.1.37
   ATP [cytosol] + H2O [cytosol] + L-metanephrine [cytosol] → ADP [cytosol] + H+ [cytosol] + L-metanephrine [extracellular] + Pi [cytosol]

3740. MAR08923
   ATP [cytosol] + H2O [cytosol] + phylloquinone [extracellular] → ADP [cytosol] + H+ [cytosol] + phylloquinone [cytosol] + Pi [cytosol]

3741. Transport of Vitamin K into Lymph
   phylloquinone [cytosol] → phylloquinone [extracellular]
   Evidence: PMID 18841274

3742. MAR08929
   D-proline [extracellular] + H+ [extracellular] → D-proline [cytosol] + H+ [cytosol]
   Genes: SLC36A1

3743. MAR08928
   D-proline [cytosol] + H+ [cytosol] ⇌ D-proline [lysosome] + H+ [lysosome]
   Genes: SLC36A1

3744. D-Proline Transport, Extracellular
   D-proline [cytosol] ⇌ D-proline [extracellular]
   Note: added during gap-filling. Diffusion into the blood is assumed.

3745. MAR09178
   etiocholanolone [cytosol] ⇌ etiocholanolone [extracellular]

3746. MAR09180
   D-ornithine [cytosol] ⇌ D-ornithine [extracellular]

3747. Transport of Ornithine, Extracellular Space
   D-ornithine [cytosol] + H+ [extracellular] ⇌ D-ornithine [extracellular] + H+ [cytosol]
   Evidence: PMID 12807890

3748. MAR09195
   creatinine [cytosol] ⇌ creatinine [extracellular]
   Genes: SLC22A2

3749. MAR09619
   creatinine [extracellular] + H+ [extracellular] → creatinine [cytosol] + H+ [cytosol]
   Genes: SLC47A1 or SLC47A2

3750. MAR02116
   vitamin D3 [cytosol] + H+ [inner mitochondria] → H+ [mitochondria] + vitamin D3 [mitochondria]
   Genes: FOSL1

3751. Vitamin D3 Transport from Mitochondria
   vitamin D3 [mitochondria] → vitamin D3 [cytosol]

3752. Vitamin D3 Transport in Mitochondria
   vitamin D3 [cytosol] → vitamin D3 [mitochondria]

3753. MAR02127
   calcitriol [cytosol] ⇌ calcitriol [mitochondria]

3754. calcitriol,adrenodoxin:oxygen oxidoreductase (24-hydroxylating), EC 1.14.13.126
   calcitriol + H+ + NADPH + O2 → calcitetrol + H2O + NADP+  (mitochondria)
   Genes: CYP24A1

3755. MAR04743
   5-aminolevulinate [cytosol] ⇌ 5-aminolevulinate [mitochondria]

3756. MAR06332
   ATP [mitochondria] + dADP [cytosol] → ATP [cytosol] + dADP [mitochondria]
   Genes: SLC25A19
   Evidence: PMID 14598172

3757. MAR07804
   dADP [mitochondria] + dCDP [cytosol] ⇌ dADP [cytosol] + dCDP [mitochondria]
   Genes: SLC25A19

3758. MAR06335
   ADP [mitochondria] + dADP [cytosol] → ADP [cytosol] + dADP [mitochondria]
   Genes: SLC25A19
   Evidence: PMID 14598172

3759. MAR07806
   dADP [mitochondria] + dGDP [cytosol] ⇌ dADP [cytosol] + dGDP [mitochondria]
   Genes: SLC25A19

3760. MAR07812
   dADP [cytosol] + dUDP [mitochondria] ⇌ dADP [mitochondria] + dUDP [cytosol]
   Genes: SLC25A19

3761. MAR07820
   dADP [cytosol] + dTDP [mitochondria] ⇌ dADP [mitochondria] + dTDP [cytosol]
   Genes: SLC25A19

3762. MAR07831
   dADP [mitochondria] + dUTP [cytosol] → dADP [cytosol] + dUTP [mitochondria]
   Genes: SLC25A19

3763. MAR07838
   dADP [mitochondria] + dTTP [cytosol] → dADP [cytosol] + dTTP [mitochondria]
   Genes: SLC25A19

3764. MAR07844
   dADP [mitochondria] + dCTP [cytosol] → dADP [cytosol] + dCTP [mitochondria]
   Genes: SLC25A19

3765. MAR07847
   dADP [mitochondria] + dGTP [cytosol] → dADP [cytosol] + dGTP [mitochondria]
   Genes: SLC25A19

3766. MAR07854
   dADP [mitochondria] + dATP [cytosol] → dADP [cytosol] + dATP [mitochondria]
   Genes: SLC25A19

3767. MAR07808
   dTDP [cytosol] + dUDP [mitochondria] ⇌ dTDP [mitochondria] + dUDP [cytosol]
   Genes: SLC25A19

3768. MAR07818
   dGDP [cytosol] + dTDP [mitochondria] ⇌ dGDP [mitochondria] + dTDP [cytosol]
   Genes: SLC25A19

3769. MAR07810
   dGDP [cytosol] + dUDP [mitochondria] ⇌ dGDP [mitochondria] + dUDP [cytosol]
   Genes: SLC25A19

3770. MAR07824
   dCDP [mitochondria] + dGDP [cytosol] ⇌ dCDP [cytosol] + dGDP [mitochondria]
   Genes: SLC25A19

3771. MAR07814
   dCDP [cytosol] + dUDP [mitochondria] ⇌ dCDP [mitochondria] + dUDP [cytosol]
   Genes: SLC25A19

3772. MAR07822
   dCDP [cytosol] + dTDP [mitochondria] ⇌ dCDP [mitochondria] + dTDP [cytosol]
   Genes: SLC25A19

3773. MAR07830
   dATP [cytosol] + dCDP [mitochondria] → dATP [mitochondria] + dCDP [cytosol]
   Genes: SLC25A19

3774. MAR07825
   ADP [mitochondria] + dCDP [cytosol] → ADP [cytosol] + dCDP [mitochondria]
   Genes: SLC25A19

3775. MAR07832
   dCDP [mitochondria] + dUTP [cytosol] → dCDP [cytosol] + dUTP [mitochondria]
   Genes: SLC25A19

3776. MAR07826
   ATP [mitochondria] + dCDP [cytosol] → ATP [cytosol] + dCDP [mitochondria]
   Genes: SLC25A19

3777. MAR07840
   dCDP [mitochondria] + dTTP [cytosol] → dCDP [cytosol] + dTTP [mitochondria]
   Genes: SLC25A19

3778. MAR07841
   dCDP [mitochondria] + dCTP [cytosol] → dCDP [cytosol] + dCTP [mitochondria]
   Genes: SLC25A19

3779. MAR07852
   dCDP [mitochondria] + dGTP [cytosol] → dCDP [cytosol] + dGTP [mitochondria]
   Genes: SLC25A19

3780. MAR07815
   ATP [mitochondria] + dTDP [cytosol] → ATP [cytosol] + dTDP [mitochondria]
   Genes: SLC25A19

3781. MAR07827
   dTDP [mitochondria] + dUTP [cytosol] → dTDP [cytosol] + dUTP [mitochondria]
   Genes: SLC25A19

3782. MAR07816
   ADP [mitochondria] + dTDP [cytosol] → ADP [cytosol] + dTDP [mitochondria]
   Genes: SLC25A19

3783. MAR07836
   dTDP [mitochondria] + dTTP [cytosol] → dTDP [cytosol] + dTTP [mitochondria]
   Genes: SLC25A19

3784. MAR07856
   dTDP [cytosol] ⇌ dTDP [nucleus]

3785. MAR07848
   dATP [cytosol] + dTDP [mitochondria] → dATP [mitochondria] + dTDP [cytosol]
   Genes: SLC25A19

3786. MAR07850
   dGTP [cytosol] + dTDP [mitochondria] → dGTP [mitochondria] + dTDP [cytosol]
   Genes: SLC25A19

3787. MAR06334
   ATP [mitochondria] + dUDP [cytosol] → ATP [cytosol] + dUDP [mitochondria]
   Genes: SLC25A19
   Evidence: PMID 14598172

3788. MAR07828
   dUDP [mitochondria] + dUTP [cytosol] → dUDP [cytosol] + dUTP [mitochondria]
   Genes: SLC25A19

3789. MAR06337
   ADP [mitochondria] + dUDP [cytosol] → ADP [cytosol] + dUDP [mitochondria]
   Genes: SLC25A19
   Evidence: PMID 14598172

3790. MAR07835
   dTTP [cytosol] + dUDP [mitochondria] → dTTP [mitochondria] + dUDP [cytosol]
   Genes: SLC25A19

3791. MAR07858
   dUDP [cytosol] ⇌ dUDP [nucleus]

3792. MAR07839
   dATP [cytosol] + dUDP [mitochondria] → dATP [mitochondria] + dUDP [cytosol]
   Genes: SLC25A19

3793. MAR07842
   dCTP [cytosol] + dUDP [mitochondria] → dCTP [mitochondria] + dUDP [cytosol]
   Genes: SLC25A19

3794. MAR07849
   dGTP [cytosol] + dUDP [mitochondria] → dGTP [mitochondria] + dUDP [cytosol]
   Genes: SLC25A19

3795. MAR07829
   dGDP [mitochondria] + dUTP [cytosol] → dGDP [cytosol] + dUTP [mitochondria]
   Genes: SLC25A19

3796. MAR06333
   ATP [mitochondria] + dGDP [cytosol] → ATP [cytosol] + dGDP [mitochondria]
   Genes: SLC25A19
   Evidence: PMID 14598172

3797. MAR07837
   dGDP [mitochondria] + dTTP [cytosol] → dGDP [cytosol] + dTTP [mitochondria]
   Genes: SLC25A19

3798. MAR06336
   ADP [mitochondria] + dGDP [cytosol] → ADP [cytosol] + dGDP [mitochondria]
   Genes: SLC25A19
   Evidence: PMID 14598172

3799. MAR07843
   dCTP [cytosol] + dGDP [mitochondria] → dCTP [mitochondria] + dGDP [cytosol]
   Genes: SLC25A19

3800. MAR07851
   dGDP [mitochondria] + dGTP [cytosol] → dGDP [cytosol] + dGTP [mitochondria]
   Genes: SLC25A19

3801. MAR07853
   dATP [cytosol] + dGDP [mitochondria] → dATP [mitochondria] + dGDP [cytosol]
   Genes: SLC25A19

3802. MAR01104
   leukotriene B4 [cytosol] ⇌ leukotriene B4 [peroxisome]

3803. MAR09179
   D-ornithine [cytosol] ⇌ D-ornithine [peroxisome]

3804. Transport of Ornithine, Peroxisomal
   D-ornithine [peroxisome] + H+ [cytosol] ⇌ D-ornithine [cytosol] + H+ [peroxisome]
   Evidence: PMID 12807890

3805. MAR01094
   leukotriene A4 [cytosol] ⇌ leukotriene A4 [nucleus]

3806. MAR05424
   N-acetylneuraminate [cytosol] ⇌ N-acetylneuraminate [nucleus]

3807. MAR08828
   PI pool [cytosol] ⇌ PI pool [nucleus]

3808. MAR08894
   GMP [cytosol] ⇌ GMP [nucleus]

3809. MAR07196
   H+ [cytosol] + N-acetylneuraminate [cytosol] ⇌ H+ [lysosome] + N-acetylneuraminate [lysosome]
   Genes: SLC17A5

3810. MAR07727
   GMP [cytosol] ⇌ GMP [lysosome]

3811. MAR06577
   PI pool [cytosol] ⇌ PI pool [Golgi apparatus]

3812. MAR07331
   GMP [cytosol] ⇌ GMP [Golgi apparatus]

3813. MAR07733
   GDP-L-fucose [cytosol] + GMP [Golgi apparatus] ⇌ GDP-L-fucose [Golgi apparatus] + GMP [cytosol]
   Genes: SLC35C1

3814. MAR01672
   7alpha-hydroxycholest-4-en-3-one [cytosol] ⇌ 7alpha-hydroxycholest-4-en-3-one [endoplasmic reticulum]
   Evidence: PMID 12543708

3815. Active Transport
   7alpha-hydroxycholest-4-en-3-one [endoplasmic reticulum] + ATP [endoplasmic reticulum] + H2O [endoplasmic reticulum] → 7alpha-hydroxycholest-4-en-3-one [cytosol] + ADP [endoplasmic reticulum] + H+ [endoplasmic reticulum] + Pi [endoplasmic reticulum]
   Evidence: PMID 12543708

3816. Transport of 7Alpha-Hydroxycholest-4-En-3-One, Active Transport
   7alpha-hydroxycholest-4-en-3-one [cytosol] + ATP [cytosol] + H2O [cytosol] → ADP [cytosol] + H+ [cytosol] + Pi [cytosol] + 7alpha-hydroxycholest-4-en-3-one [extracellular]
   Genes: ABCC11 or ABCC3 or ABCB11
   Evidence: PMID 19498215

3817. Transport of 7Alpha-Hydroxycholest-4-En-3-One, Sodium Symport
   7alpha-hydroxycholest-4-en-3-one [cytosol] + Na+ [cytosol] ⇌ Na+ [extracellular] + 7alpha-hydroxycholest-4-en-3-one [extracellular]
   Genes: SLC10A1
   Evidence: PMID 19498215

3818. MAR05203
   apoB100 [cytosol] → apoB100 [endoplasmic reticulum]
   Evidence: PMID 12006608

3819. MAR05207
   apoC1 [cytosol] → apoC1 [endoplasmic reticulum]
   Evidence: PMID 12006608

3820. MAR05209
   apoC2 [cytosol] → apoC2 [endoplasmic reticulum]
   Evidence: PMID 12006608

3821. MAR05210
   apoC3 [cytosol] → apoC3 [endoplasmic reticulum]
   Evidence: PMID 12006608

3822. MAR05211
   apoE [cytosol] → apoE [endoplasmic reticulum]
   Evidence: PMID 12006608

3823. MAR08553
   LTD4 [cytosol] ⇌ LTD4 [endoplasmic reticulum]

3824. MAR08914
   leukotriene A4 [cytosol] ⇌ leukotriene A4 [endoplasmic reticulum]

3825. MAR08915
   leukotriene B4 [cytosol] ⇌ leukotriene B4 [endoplasmic reticulum]

3826. MAR09177
   etiocholanolone [cytosol] ⇌ etiocholanolone [endoplasmic reticulum]

3827. Transport of 3Alpha-Hydroxy-5Beta-Androstan-17-One, Endoplasmatic Reticulum
   ATP [cytosol] + etiocholanolone [endoplasmic reticulum] + H2O [cytosol] → ADP [cytosol] + etiocholanolone [cytosol] + H+ [cytosol] + Pi [cytosol]
   Evidence: PMID 15290871

3828. Transport of 3Alpha-Hydroxy-5Beta-Androstan-17-One, Extracellular
   ATP [cytosol] + etiocholanolone [cytosol] + H2O [cytosol] → ADP [cytosol] + etiocholanolone [extracellular] + H+ [cytosol] + Pi [cytosol]
   Genes: ABCB1
   Evidence: PMID 15290871

3829. Histamine Secretion via Secretory Vesicle (ATP Driven), EC 2.7.1.1
   ATP [cytosol] + H2O [cytosol] + histamine [cytosol] → ADP [cytosol] + H+ [cytosol] + histamine [extracellular] + Pi [cytosol]
   Genes: SLC18A1 or SLC18A2
   Evidence: PMID 12827358, 15383652

3830. Transport of Pristanoyl Coenzyme A, Peroxisomal
   Pristanoyl Coenzyme A [peroxisome] ⇌ Pristanoyl Coenzyme A [cytosol]

3831. Transport of Pristanoylcoa from Cytosol to Peroxisomes.
   ATP [cytosol] + H2O [cytosol] + Pristanoyl Coenzyme A [cytosol] → ADP [cytosol] + H+ [cytosol] + Pi [cytosol] + Pristanoyl Coenzyme A [peroxisome]
   Genes: ABCD3
   Evidence: PMID 11356164

3832. Phosphatidylserine Scramblase
   PS-LD pool [cytosol] ⇌ PS-LD pool [Golgi apparatus]
   Evidence: PMID 10856717

3833. Phosphatidylserine Flippase
   ATP [cytosol] + H2O [cytosol] + PS-LD pool [extracellular] → ADP [cytosol] + H+ [cytosol] + Pi [cytosol] + PS-LD pool [cytosol]
   Genes: ATP8A1 or ATP10A
   Evidence: PMID 10198212, 10856717, 11353404

3834. Phosphatidylserine Flippase
   ATP [cytosol] + H2O [cytosol] + PS-LD pool [cytosol] → ADP [cytosol] + H+ [cytosol] + Pi [cytosol] + PS-LD pool [mitochondria]
   Genes: ATP8A1 or ATP10A
   Evidence: PMID 10198212, 10856717, 11353404

3835. Transport of Phosphatidylserine, EC 2.7.8.8
   PS-LD pool [extracellular] ⇌ PS-LD pool [cytosol]

3836. Phosphatidylserine Transport by ABCa1
   ATP [cytosol] + H2O [cytosol] + PS-LD pool [cytosol] → ADP [cytosol] + H+ [cytosol] + Pi [cytosol] + PS-LD pool [extracellular]
   Genes: ABCA1

3837. Cholesterol Ester Transporter
   cholesterol-ester pool [extracellular] ⇌ cholesterol-ester pool [cytosol]
   Evidence: PMID 12840657

3838. Transport of Cholesterol Ester
   cholesterol-ester pool [cytosol] → cholesterol-ester pool [extracellular]
   Note: https://books.google.se/books/about/Advanced_Nutrition_and_Human_Metabolism.html?id=6CBrPX8oIX8C Sareen S. Gropper, jack L. Smith, James L. Groff (2009) Wadaworth cengage learning, Advanced nutrition and human metabolism, 5th edition, page 142-148

3839. Release of B12 by SIMPle Diffusion
   cobamide-coenzyme [cytosol] → cobamide-coenzyme [extracellular]
   Note: https://books.google.se/books/about/Advanced_Nutrition_and_Human_Metabolism.html?id=6CBrPX8oIX8C Sareen S. Gropper, Jack L. Smith, James L. Groff (2009) Advanced nutrition and human metabolism, Wadsworth cengage learning, 5th edition, page 359-360.

3840. Transport of Adenosylcobalamin into the Intestine
   cobamide-coenzyme [extracellular] → cobamide-coenzyme [cytosol]
   Genes: CUBN and (CBLIF or AMN)
   Evidence: PMID 19832808
   Note: Janos Zempleni, Robert B. Rucker, Donald B. McCormick, John W. Suttie (2007) Handbook of vitamins, CRC press, chapter 13, page 418-422

3841. Transport of Glycylproline by the Apical Pept1 Amino Acid Transporters
   H+ [extracellular] + Glycylproline [extracellular] → H+ [cytosol] + Glycylproline [cytosol]
   Genes: SLC15A1
   Evidence: PMID 7858848, 14965252, 14977407, 10330047

3842. Transport of Glycylproline
   Glycylproline [cytosol] ⇌ Glycylproline [extracellular]
   Evidence: PMID 24870542

3843. Transport of Leucylleucine by the Apical Pept1 Amino Acid Transporters
   H+ [extracellular] + Leucylleucine [extracellular] → H+ [cytosol] + Leucylleucine [cytosol]
   Genes: SLC15A1
   Evidence: PMID 7858848, 14965252, 14977407, 10330047

3844. Transport of Leucylleucine, Reversible
   Leucylleucine [cytosol] ⇌ Leucylleucine [extracellular]
   Evidence: PMID 24870542

3845. Transport of Prolylglycine by the Apical Pept1 Amino Acid Transporters
   H+ [extracellular] + L-Prolinylglycine [extracellular] → H+ [cytosol] + L-Prolinylglycine [cytosol]
   Genes: SLC15A1
   Evidence: PMID 7858848, 14965252, 14977407, 10330047

3846. Transport of Prolylglycine
   L-Prolinylglycine [cytosol] ⇌ L-Prolinylglycine [extracellular]
   Evidence: PMID 24870542

3847. Tanslocation of 1-Alpha, 25-Dihydroxyvitamin D3 to Nucleus
   calcitriol [cytosol] → calcitriol [nucleus]
   Evidence: PMID 16374421

3848. Vitamin Transport by ABCa4
   ATP [cytosol] + H2O [cytosol] + retinal [extracellular] → ADP [cytosol] + H+ [cytosol] + Pi [cytosol] + retinal [cytosol]
   Genes: ABCA4

3849. Transport of Retinal
   retinal [cytosol] ⇌ retinal [extracellular]
   Evidence: PMID 24870542

3850. Transport of 6Z,9Z-Octadecadienoylcarnitine
   (6Z,9Z)-octadecadienoylcarnitine [cytosol] + Na+ [cytosol] → Na+ [extracellular] + (6Z,9Z)-octadecadienoylcarnitine [extracellular]
   Genes: SLC22A5

3851. Transport of 6Z,9Z-Octadecadienoylcarnitine
   (6Z,9Z)-octadecadienoylcarnitine [extracellular] ⇌ (6Z,9Z)-octadecadienoylcarnitine [cytosol]

3852. Transport of L-Oleoylcarnitine
   Na+ [cytosol] + octadecenoylcarnitine(5) [cytosol] → Na+ [extracellular] + octadecenoylcarnitine(5) [extracellular]
   Genes: SLC22A5

3853. Transport of L-Oleoylcarnitine
   octadecenoylcarnitine(5) [extracellular] ⇌ octadecenoylcarnitine(5) [cytosol]

3854. Transport of O-Octadecanoyl-R-Carnitine
   Na+ [cytosol] + stearoylcarnitine [cytosol] → Na+ [extracellular] + stearoylcarnitine [extracellular]
   Genes: SLC22A5

3855. Transport of O-Octadecanoyl-R-Carnitine
   stearoylcarnitine [extracellular] ⇌ stearoylcarnitine [cytosol]

3856. Transport of Palmitoleoyl-Carnitine
   Na+ [cytosol] + palmitoleoyl-carnitine [cytosol] → Na+ [extracellular] + palmitoleoyl-carnitine [extracellular]
   Genes: SLC22A5

3857. Transport of Palmitoleoyl-Carnitine
   palmitoleoyl-carnitine [extracellular] ⇌ palmitoleoyl-carnitine [cytosol]

3858. Transport of Tetradecanoyl Carnitine, Sodium Symport, EC 3.1.1.4
   Na+ [cytosol] + tetradecenoylcarnitine(5) [cytosol] ⇌ Na+ [extracellular] + tetradecenoylcarnitine(5) [extracellular]

3859. Transport of Tetradecanoyl Carnitine
   tetradecenoylcarnitine(5) [extracellular] ⇌ tetradecenoylcarnitine(5) [cytosol]

3860. Transport of 12-Hydroperoxyeicosa-5, 8, 10, 14-Tetraenoate, by FATP, EC 3.1.1.4
   12(S)-HPETE [cytosol] + ATP [cytosol] + H2O [cytosol] → 12(S)-HPETE [extracellular] + ADP [cytosol] + H+ [cytosol] + Pi [cytosol]
   Evidence: PMID 9831619, 5555776, 23104810

3861. Transport of 12-Hydroperoxyeicosa-5, 8, 10, 14-Tetraenoate, by Diffusion
   12(S)-HPETE [extracellular] → 12(S)-HPETE [cytosol]
   Evidence: PMID 17494091, 17164132, 8593700

3862. Transport of 15(S)-HPETE, Active Transport, EC 3.1.1.4
   15(S)-HPETE [cytosol] + ATP [cytosol] + H2O [cytosol] → ADP [cytosol] + H+ [cytosol] + Pi [cytosol] + 15(S)-HPETE [extracellular]
   Evidence: PMID 23104810

3863. Transport of 15(S)-HPETE, Diffusion
   15(S)-HPETE [extracellular] → 15(S)-HPETE [cytosol]
   Evidence: PMID 17494091, 17164132, 8593700

3864. Transport of 5-Amino-4-Oxopentanoate, Proton Symport, EC 3.1.1.4
   5-aminolevulinate [cytosol] + 2 H+ [cytosol] ⇌ 2 H+ [extracellular] + 5-aminolevulinate [extracellular]
   Evidence: PMID 11752223

3865. 5-Aminolevulinate Transport in via Proton Symport
   H+ [extracellular] + 5-aminolevulinate [extracellular] → 5-aminolevulinate [cytosol] + H+ [cytosol]
   Evidence: PMID 21749716

3866. Transport of 11, 12-EET, FATP
   11,12-EET [cytosol] + ATP [cytosol] + H2O [cytosol] → ADP [cytosol] + H+ [cytosol] + Pi [cytosol] + 11,12-EET [extracellular]
   Evidence: PMID 23104810

3867. Transport of 11, 12-EET, Diffusion
   11,12-EET [extracellular] → 11,12-EET [cytosol]
   Evidence: PMID 17494091, 17164132, 8593700

3868. Transport of 14, 15-EET, Active Transport
   14,15-EET [cytosol] + ATP [cytosol] + H2O [cytosol] → ADP [cytosol] + H+ [cytosol] + Pi [cytosol] + 14,15-EET [extracellular]
   Evidence: PMID 9831619, 5555776, 23104810

3869. Transport of 14, 15-EET, Diffusion
   14,15-EET [extracellular] → 14,15-EET [cytosol]
   Evidence: PMID 17494091, 17164132, 8593700

3870. Transport of 12S-HHT, FATP
   12(S)-HHT [cytosol] + ATP [cytosol] + H2O [cytosol] → ADP [cytosol] + H+ [cytosol] + Pi [cytosol] + 12(S)-HHT [extracellular]
   Evidence: PMID 24653705, 9831619, 5555776, 23104810

3871. Transport of 12S-HHT by Diffusion
   12(S)-HHT [extracellular] → 12(S)-HHT [cytosol]
   Evidence: PMID 17494091, 17164132, 8593700

3872. Transport of 15-Hydroxy- (8Z, 11Z, 13E)-Eicosatrienoate, Active Transport
   15(S)-HETrE [cytosol] + ATP [cytosol] + H2O [cytosol] → ADP [cytosol] + H+ [cytosol] + Pi [cytosol] + 15(S)-HETrE [extracellular]
   Evidence: PMID 24653705, 9831619, 5555776, 23104810

3873. Transport of 15-Hydroxy- (8Z, 11Z, 13E)-Eicosatrienoate, Active
   ATP [cytosol] + H2O [cytosol] + 15(S)-HETrE [extracellular] → 15(S)-HETrE [cytosol] + ADP [cytosol] + H+ [cytosol] + Pi [cytosol]
   Genes: SLC27A3 or SLC27A5 or SLC27A2 or SLC27A1 or SLC27A6 or SLC27A4
   Evidence: PMID 16868315, 17901542, 16357361, 17495600

3874. Transport of 15(S)-HEPE, Active Transport
   15(S)-HEPE [cytosol] + ATP [cytosol] + H2O [cytosol] → ADP [cytosol] + H+ [cytosol] + Pi [cytosol] + 15(S)-HEPE [extracellular]
   Evidence: PMID 24653705, 9831619, 5555776, 23104810

3875. Transport of 15(S)-HEPE, Diffusion
   15(S)-HEPE [extracellular] → 15(S)-HEPE [cytosol]
   Evidence: PMID 17494091, 17164132, 8593700

3876. Transport of 14, 15-DIHETE, Active Transport
   14,15-DiHETE [cytosol] + ATP [cytosol] + H2O [cytosol] → ADP [cytosol] + H+ [cytosol] + Pi [cytosol] + 14,15-DiHETE [extracellular]
   Evidence: PMID 24653705, 9831619, 5555776, 23104810

3877. Transport of 14, 15-DIHETE, Diffusion
   14,15-DiHETE [extracellular] → 14,15-DiHETE [cytosol]
   Evidence: PMID 17494091, 17164132, 8593700

3878. Secretion of P-Cresol Sulfate
   P-Cresol Sulfate [cytosol] → P-Cresol Sulfate [extracellular]
   Evidence: PMID 21343587

3879. Uptake of P-Cresol Sulfate
   P-Cresol Sulfate [extracellular] → P-Cresol Sulfate [cytosol]
   Evidence: PMID 21343587

3880. 3-Hydroxycinnamic Acid Uptake
   3-Hydroxycinnamic Acid [extracellular] → 3-Hydroxycinnamic Acid [cytosol]
   Evidence: PMID 12904817

3881. 3-Hydroxycinanmic Acid Secretion
   3-Hydroxycinnamic Acid [cytosol] → 3-Hydroxycinnamic Acid [extracellular]
   Evidence: PMID 12904817

3882. 3-Hydroxyphenylpropionic Acid Uptake
   3-Hydroxyphenylpropionic Acid (3-Hppa) [extracellular] → 3-Hydroxyphenylpropionic Acid (3-Hppa) [cytosol]
   Evidence: PMID 12904817, 12663291

3883. 3-Hydroxyphenylpropionic Acid Secretion
   3-Hydroxyphenylpropionic Acid (3-Hppa) [cytosol] → 3-Hydroxyphenylpropionic Acid (3-Hppa) [extracellular]
   Evidence: PMID 12904817, 12663291

3884. Transport of L-Normetanephrine
   normetanephrine [extracellular] ⇌ normetanephrine [cytosol]
   Evidence: PMID 24870542

3885. L-Normetanephrine Seceretion via Secretory Vesicle (ATP Driven)
   2 ATP [cytosol] + 2 H2O [cytosol] + 3 normetanephrine [cytosol] → 2 ADP [cytosol] + 2 H+ [cytosol] + 2 Pi [cytosol] + 3 normetanephrine [extracellular]
   Evidence: PMID 21749716

3886. N-Acetylneuraminate Proton Symport, EC 3.1.4.12
   H+ [extracellular] + N-acetylneuraminate [extracellular] → H+ [cytosol] + N-acetylneuraminate [cytosol]
   Evidence: PMID 21749716

3887. N-Acetylneuraminate Export
   N-acetylneuraminate [cytosol] → N-acetylneuraminate [extracellular]
   Evidence: PMID 25901891

3888. Transport of 1-Phosphatidyl-1D-Myo-Inositol
   PI pool [cytosol] → PI pool [extracellular]
   Evidence: PMID 8145081

3889. Transport of 1-Phosphatidyl-1D-Myo-Inositol, Vescicular, EC 3.6.3.44, 3.6.3.1
   PI pool [extracellular] → PI pool [cytosol]
   Evidence: PMID 10856719

3890. Transport of 1-Palmitoylglycerophosphoinositol
   1-Palmitoylglycerophosphoinositol [cytosol] → 1-Palmitoylglycerophosphoinositol [extracellular]
   Evidence: PMID 8145081

3891. Transport of 1-Palmitoylglycerophosphoinositol, Vescicular
   1-Palmitoylglycerophosphoinositol [extracellular] → 1-Palmitoylglycerophosphoinositol [cytosol]
   Evidence: PMID 10856719

3892. Transport of 1-Arachidonoylglycerophosphoinositol
   1-Arachidonoylglycerophosphoinositol [cytosol] → 1-Arachidonoylglycerophosphoinositol [extracellular]
   Evidence: PMID 8145081

3893. Transport of 1-Arachidonoylglycerophosphoinositol, Vescicular
   1-Arachidonoylglycerophosphoinositol [extracellular] → 1-Arachidonoylglycerophosphoinositol [cytosol]
   Evidence: PMID 10856719

3894. Transport of 1-Stearoylglycerophosphoinositol
   1-Stearoylglycerophosphoinositol [cytosol] → 1-Stearoylglycerophosphoinositol [extracellular]
   Evidence: PMID 8145081

3895. Transport of 1-Stearoylglycerophosphoinositol, Vescicular
   1-Stearoylglycerophosphoinositol [extracellular] → 1-Stearoylglycerophosphoinositol [cytosol]
   Evidence: PMID 10856719

3896. Transport of 1-Docosahexenoylglycerophosphocholine (Delta 4, 7, 10, 13, 16, 19), Sn1-Lpc (22:6), EC 3.6.3.44, 3.6.3.1
   ATP [cytosol] + H2O [cytosol] + 1-Docosahexenoylglycerophosphocholine (Delta 4, 7, 10, 13, 16, 19), Sn1-Lpc (22:6) [cytosol] → ADP [cytosol] + H+ [cytosol] + Pi [cytosol] + 1-Docosahexenoylglycerophosphocholine (Delta 4, 7, 10, 13, 16, 19), Sn1-Lpc (22:6) [extracellular]
   Genes: ATP10A or ATP8B2 or ATP8B1 or ABCA1
   Evidence: PMID 9070263, 11355874, 25947375

3897. Transport of 1-Docosahexenoylglycerophosphocholine (Delta 4, 7, 10, 13, 16, 19), Sn1-Lpc (22:6), Vescicular, EC 3.6.3.44, 3.6.3.1
   1-Docosahexenoylglycerophosphocholine (Delta 4, 7, 10, 13, 16, 19), Sn1-Lpc (22:6) [extracellular] → 1-Docosahexenoylglycerophosphocholine (Delta 4, 7, 10, 13, 16, 19), Sn1-Lpc (22:6) [cytosol]
   Evidence: PMID 10856719

3898. Transport of 2-Linoleoylglycerophosphocholine, EC 3.6.3.44, 3.6.3.1
   ATP [cytosol] + H2O [cytosol] + 2-Linoleoylglycerophosphocholine [cytosol] → ADP [cytosol] + H+ [cytosol] + Pi [cytosol] + 2-Linoleoylglycerophosphocholine [extracellular]
   Genes: ATP10A or ATP8B2 or ATP8B1 or ABCA1
   Evidence: PMID 9070263, 11355874, 25947375

3899. Transport of 2-Linoleoylglycerophosphocholine, Vescicular
   2-Linoleoylglycerophosphocholine [extracellular] → 2-Linoleoylglycerophosphocholine [cytosol]
   Evidence: PMID 10856719

3900. Transport of 2-Oleoylglycerophosphocholine, EC 3.6.3.44, 3.6.3.1
   ATP [cytosol] + H2O [cytosol] + 2-Oleoylglycerophosphocholine [cytosol] → ADP [cytosol] + H+ [cytosol] + Pi [cytosol] + 2-Oleoylglycerophosphocholine [extracellular]
   Genes: ATP10A or ATP8B2 or ATP8B1 or ABCA1
   Evidence: PMID 9070263, 11355874, 25947375

3901. Transport of 2-Oleoylglycerophosphocholine, Vescicular
   2-Oleoylglycerophosphocholine [extracellular] → 2-Oleoylglycerophosphocholine [cytosol]
   Evidence: PMID 10856719

3902. Transport of 2-Stearoylglycerophosphocholine, EC 3.6.3.44, 3.6.3.1
   ATP [cytosol] + H2O [cytosol] + 2-Stearoylglycerophosphocholine [cytosol] → ADP [cytosol] + H+ [cytosol] + Pi [cytosol] + 2-Stearoylglycerophosphocholine [extracellular]
   Genes: ATP10A or ATP8B2 or ATP8B1 or ABCA1
   Evidence: PMID 9070263, 11355874, 25947375

3903. Transport of 2-Stearoylglycerophosphocholine, Vescicular
   2-Stearoylglycerophosphocholine [extracellular] → 2-Stearoylglycerophosphocholine [cytosol]
   Evidence: PMID 10856719

3904. Transport of 1-Arachidonoyl-Glycero-3-Phosphocholine, EC 3.6.3.44, 3.6.3.1
   ATP [cytosol] + H2O [cytosol] + 1-Arachidonoyl-Glycero-3-Phosphocholine [cytosol] → ADP [cytosol] + H+ [cytosol] + Pi [cytosol] + 1-Arachidonoyl-Glycero-3-Phosphocholine [extracellular]
   Genes: ATP10A or ATP8B2 or ATP8B1 or ABCA1
   Evidence: PMID 9070263, 11355874, 25947375

3905. Transport of 1-Arachidonoyl-Glycero-3-Phosphocholine, Vescicular
   1-Arachidonoyl-Glycero-3-Phosphocholine [extracellular] → 1-Arachidonoyl-Glycero-3-Phosphocholine [cytosol]
   Evidence: PMID 10856719

3906. Transport of 1-Docosahexaenoylglycerophosphocholine, EC 3.6.3.44, 3.6.3.1
   ATP [cytosol] + H2O [cytosol] + 1-Docosahexaenoylglycerophosphocholine [cytosol] → ADP [cytosol] + H+ [cytosol] + Pi [cytosol] + 1-Docosahexaenoylglycerophosphocholine [extracellular]
   Genes: ATP10A or ATP8B2 or ATP8B1 or ABCA1
   Evidence: PMID 9070263, 11355874, 25947375